Nucleotide salvage pathway in Enterococcus faecalis 2924
Subsystem of AGORA2 Enterococcus faecalis 2924, a genome-scale metabolic model of Enterococcus faecalis 2924, version 2.01. It holds 4 reactions and 4 genes.

1. Adenine Phosphoribosyltransferase (ADPT), EC 2.4.2.7, 2.4.2.8
   Adenine + 5-Phospho-alpha-D-ribose 1-diphosphate → AMP + Diphosphate  (cytosol)
   Genes: Q9O_RS10450
   Rhea 16612; KEGG R00190; MetaNetX MNXR95482

2. Guanine Phosphoribosyltransferase (GUAPRT), EC 2.4.2.22, 2.4.2.7, 2.4.2.8
   Guanine + 5-Phospho-alpha-D-ribose 1-diphosphate → GMP + Diphosphate  (cytosol)
   Genes: Q9O_RS04755
   Rhea 25427; KEGG R01229; MetaNetX MNXR100409

3. Hypoxanthine Phosphoribosyltransferase (Hypoxanthine) (HXPRT), EC 2.4.2.8
   Hypoxanthine + 5-Phospho-alpha-D-ribose 1-diphosphate → IMP + Diphosphate  (cytosol)
   Genes: Q9O_RS04755
   Rhea 17976; KEGG R01132; MetaNetX MNXR100752

4. uracil phosphoribosyltransferase (UPPRT), EC 2.4.2.9
   5-Phospho-alpha-D-ribose 1-diphosphate + uracil → Diphosphate + UMP  (cytosol)
   Genes: (Q9O_RS13455 or Q9O_RS10610) and Q9O_RS10610
   KEGG R00966; MetaNetX MNXR105142

Genes: Q9O_RS10450, Q9O_RS04755, Q9O_RS13455, Q9O_RS10610